Xenobiotic tolerance in an organism or community that the file does not name
Subsystem of SRR9275018.asm1 (Gibbons-Lab/2021_microbiome_course_data), a genome-scale metabolic model of an organism or community that the file does not name. It holds 10 reactions and 1 gene.
The model file names no subsystems; reactions are grouped by the subsystem or pathway that their identifiers have in BiGG, VMH, KEGG or MetaCyc, so a group may be only a fragment of its pathway.

1. TNT nitroreductase 4 Hydroxylamino 2 6 dinitrotoluene
   H+ + 2 NADPH + 2 4 6 Trinitrotoluene -> 4 Hydroxylamino 2 6 dinitrotoluene + H2O + 2 NADP+  (cytosol)
   Genes: k141_58_46

2. 2 4 6 dinitrotoluene meisenheimer dihydrideTNT derived hydroxylamines condensation
   4 Hydroxylamino 2 6 dinitrotoluene + 2 4 6 trinitrotoluene Meisenheimer dihydride complex -> N N bis 3 5 dinitrotolyl amine + H2O + Nitrite  (cytosol)
   Genes: none (spontaneous)

3. N N bis 3 5 dinitrotolyl  amine extrusion pump
   N N bis 3 5 dinitrotolyl amine [cytosol] + H+ [periplasm] -> N N bis 3 5 dinitrotolyl amine [extracellular space] + H+ [cytosol]

4. TNT nitroreductase 4 Hydroxylamino 2 6 dinitrotoluene
   H+ + 2 NADH + 2 4 6 Trinitrotoluene -> 4 Hydroxylamino 2 6 dinitrotoluene + H2O + 2 NAD+  (cytosol)
   Genes: k141_58_46

5. TNT nitroreductase 2 Hydroxylamino 4 6 dinitrotoluene
   H+ + 2 NADPH + 2 4 6 Trinitrotoluene -> 2 Hydroxylamino 4 6 dinitrotoluene + H2O + 2 NADP+  (cytosol)
   Genes: k141_58_46

6. 2 4 6 dinitrotoluene meisenheimer dihydrideTNT derived hydroxylamines condensation
   2 Hydroxylamino 4 6 dinitrotoluene + 2 4 6 trinitrotoluene Meisenheimer dihydride complex -> N 2 methyl 3 5 dinitrophenyl 4 methyl 3 5 dinitroaniline + H2O + Nitrite  (cytosol)
   Genes: none (spontaneous)

7. N  2 methyl 3 5 dinitrophenyl  4 methyl 3 5 dinitroaniline extrusion pump
   N 2 methyl 3 5 dinitrophenyl 4 methyl 3 5 dinitroaniline [cytosol] + H+ [periplasm] -> N 2 methyl 3 5 dinitrophenyl 4 methyl 3 5 dinitroaniline [extracellular space] + H+ [cytosol]

8. TNT nitroreductase 2 Hydroxylamino 4 6 dinitrotoluene
   H+ + 2 NADH + 2 4 6 Trinitrotoluene -> 2 Hydroxylamino 4 6 dinitrotoluene + H2O + 2 NAD+  (cytosol)
   Genes: k141_58_46

9. TNT nitroreductase Meisenheimer monohydride complex forming
   H+ + NADPH + 2 2 4 6 Trinitrotoluene -> NADP+ + 2 2 4 6 Trinitrotoluene Meisenheimer monohydride complex  (cytosol)

10. TNT nitroreductase Meisenheimer dihydride complex forming
   H+ + NADPH + 2 2 4 6 Trinitrotoluene Meisenheimer monohydride complex -> NADP+ + 2 2 4 6 trinitrotoluene Meisenheimer dihydride complex  (cytosol)